Generic genome-scale metabolic model of Homo sapiens (QuantitativeBiology/ai-hackathon-humangem): Omega-3 fatty acid metabolism
Organism: Homo sapiens
74 reactions and 52 genes.

1. fatty acid desaturase (linolenoyl-CoA) (MAR02472), EC 1.14.19.-
   H+ + linolenoyl-CoA + NADPH + O2 → (6Z,9Z,12Z,15Z)-octadecatetraenoyl-CoA + 2 H2O + NADP+  (cytosol)
   Genes: FADS2 or FADS1 or FADS3

2. very-long-chain 3-oxoacyl-CoA synthase ((6Z,9Z,12Z,15Z)-octadecatetraenoyl-CoA) (MAR02475), EC 2.3.1.199
   (6Z,9Z,12Z,15Z)-octadecatetraenoyl-CoA + H+ + malonyl-CoA → 3-keto-eicosa-8,11,14,17-all-cis-tetraenoyl-CoA + CO2 + CoA  (cytosol)
   Genes: ELOVL5 or ELOVL1 or ELOVL4 or ELOVL3 or ELOVL7 or ELOVL6 or ELOVL2
   Evidence: PMID 10970790, 10970790

3. hydroxysteroid 17-beta dehydrogenase (MAR02478), EC 1.1.1.330
   3-keto-eicosa-8,11,14,17-all-cis-tetraenoyl-CoA + H+ + NADPH → 3(S)-hydroxy-all-cis-8,11,14,17-eicosatetraenoyl-CoA + NADP+  (cytosol)
   Genes: HSD17B12
   Evidence: PMID 10970790, 10970790

4. very-long-chain (3R)-3-hydroxyacyl-CoA dehydratase (MAR02480), EC 4.2.1.134
   3(S)-hydroxy-all-cis-8,11,14,17-eicosatetraenoyl-CoA → eicosa-(2E,8Z,11Z,14Z,17Z)-pentaenoyl-CoA + H2O  (cytosol)
   Genes: HACD3 or HIGD2A or HACD1 or HACD4 or HACD2
   Evidence: PMID 10970790, 10970790

5. very-long-chain enoyl-CoA reductase (eicosa-(2E,8Z,11Z,14Z,17Z)-pentaenoyl-CoA) (MAR02482), EC 1.3.1.93
   eicosa-(2E,8Z,11Z,14Z,17Z)-pentaenoyl-CoA + H+ + NADPH → (8Z,11Z,14Z,17Z)-eicosatetraenoyl-CoA + NADP+  (cytosol)
   Genes: TECR or TECRL
   Evidence: PMID 10970790, 10970790

6. fatty acid desaturase ((8Z,11Z,14Z,17Z)-eicosatetraenoyl-CoA) (MAR02484), EC 1.14.19.-
   (8Z,11Z,14Z,17Z)-eicosatetraenoyl-CoA + H+ + NADPH + O2 → (5Z,8Z,11Z,14Z,17Z)-eicosapentaenoyl-CoA + 2 H2O + NADP+  (cytosol)
   Genes: FADS2 or FADS1 or FADS3

7. ELOVL fatty acid elongase (MAR02486), EC 2.3.1.199
   (5Z,8Z,11Z,14Z,17Z)-eicosapentaenoyl-CoA + H+ + malonyl-CoA → 3-oxo-docosa-7,10,13,16,19-all-cis-pentaenoyl-CoA + CO2 + CoA  (cytosol)
   Genes: ELOVL5 or ELOVL1 or ELOVL4 or ELOVL3 or ELOVL7 or ELOVL6 or ELOVL2
   Evidence: PMID 10970790, 10970790

8. hydroxysteroid 17-beta dehydrogenase (MAR02489), EC 1.1.1.330
   3-oxo-docosa-7,10,13,16,19-all-cis-pentaenoyl-CoA + H+ + NADPH → 3(S)-hydroxy-docosa-7,10,13,16,19-all-cis-pentaenoyl-CoA + NADP+  (cytosol)
   Genes: HSD17B12
   Evidence: PMID 10970790, 10970790

9. very-long-chain (3R)-3-hydroxyacyl-CoA dehydratase (MAR02491), EC 4.2.1.134
   3(S)-hydroxy-docosa-7,10,13,16,19-all-cis-pentaenoyl-CoA → 2-trans-7,10,13,16,19-all-cis-docosahexaenoyl-CoA + H2O  (cytosol)
   Genes: HACD3 or HIGD2A or HACD1 or HACD4 or HACD2
   Evidence: PMID 10970790, 10970790

10. very-long-chain enoyl-CoA reductase (MAR02493), EC 1.3.1.93
   2-trans-7,10,13,16,19-all-cis-docosahexaenoyl-CoA + H+ + NADPH → (7Z,10Z,13Z,16Z,19Z)-docosapentaenoyl-CoA + NADP+  (cytosol)
   Genes: TECR or TECRL
   Evidence: PMID 10970790, 10970790

11. (7Z,10Z,13Z,16Z,19Z)-docosapentaenoyl-CoA hydroxylation (MAR02495)
   (7Z,10Z,13Z,16Z,19Z)-docosapentaenoyl-CoA + H+ + NADPH + O2 → (4Z,7Z,10Z,13Z,16Z,19Z)-docosahexaenoyl-CoA + 2 H2O + NADP+  (cytosol)

12. ELOVL fatty acid elongase (MAR02497), EC 2.3.1.199
   (7Z,10Z,13Z,16Z,19Z)-docosapentaenoyl-CoA + H+ + malonyl-CoA → 3-oxo-all-cis-6,9,12,15,18-tetracosapentaenoyl-CoA + CO2 + CoA  (cytosol)
   Genes: ELOVL5 or ELOVL1 or ELOVL4 or ELOVL3 or ELOVL7 or ELOVL6 or ELOVL2
   Evidence: PMID 10970790, 10970790

13. hydroxysteroid 17-beta dehydrogenase (MAR02499), EC 1.1.1.330
   3-oxo-all-cis-6,9,12,15,18-tetracosapentaenoyl-CoA + H+ + NADPH → 3(S)-hydroxy-tetracosa-9,12,15,18,21-all-cis-pentaenoyl-CoA + NADP+  (cytosol)
   Genes: HSD17B12
   Evidence: PMID 10970790, 10970790

14. very-long-chain (3R)-3-hydroxyacyl-CoA dehydratase (MAR02501), EC 4.2.1.134
   3(S)-hydroxy-tetracosa-9,12,15,18,21-all-cis-pentaenoyl-CoA → 2-trans-9,12,15,18,21-all-cis-tetracosahexaenoyl-CoA + H2O  (cytosol)
   Genes: HACD3 or HIGD2A or HACD1 or HACD4 or HACD2
   Evidence: PMID 10970790, 10970790

15. very-long-chain enoyl-CoA reductase (MAR02503), EC 1.3.1.93
   2-trans-9,12,15,18,21-all-cis-tetracosahexaenoyl-CoA + H+ + NADPH → (9Z,12Z,15Z,18Z,21Z)-tetracosapentaenoyl-CoA + NADP+  (cytosol)
   Genes: TECR or TECRL
   Evidence: PMID 10970790, 10970790

16. acyl-CoA 6-desaturase ((9Z,12Z,15Z,18Z,21Z)-tetracosapentaenoyl-CoA) (MAR02505), EC 1.14.19.3
   (9Z,12Z,15Z,18Z,21Z)-tetracosapentaenoyl-CoA + H+ + NADH + O2 → (6Z,9Z,12Z,15Z,18Z,21Z)-tetracosahexaenoyl-CoA + 2 H2O + NAD+  (cytosol)
   Genes: FADS2 or FADS1 or FADS3

17. very-long-chain 3-oxoacyl-CoA synthase ((8Z,11Z,14Z,17Z)-eicosatetraenoyl-CoA) (MAR02515), EC 2.3.1.199
   (8Z,11Z,14Z,17Z)-eicosatetraenoyl-CoA + H+ + malonyl-CoA → 3-oxo-docosa-10,13,16,19-all-cis-tetraenoyl-CoA + CO2 + CoA  (cytosol)
   Genes: ELOVL5 or ELOVL1 or ELOVL4 or ELOVL3 or ELOVL7 or ELOVL6 or ELOVL2
   Evidence: PMID 10970790, 10970790

18. hydroxysteroid 17-beta dehydrogenase (MAR02516), EC 1.1.1.330
   3-oxo-docosa-10,13,16,19-all-cis-tetraenoyl-CoA + H+ + NADPH → 3(S)-hydroxy-docosa-10,13,16,19-all-cis-tetraenoyl-CoA + NADP+  (cytosol)
   Genes: HSD17B12
   Evidence: PMID 10970790, 10970790

19. very-long-chain (3R)-3-hydroxyacyl-CoA dehydratase (MAR02518), EC 4.2.1.134
   3(S)-hydroxy-docosa-10,13,16,19-all-cis-tetraenoyl-CoA → H2O + trans,cis,cis,cis,cis-2,10,13,16,19-docosapentaenoyl-CoA  (cytosol)
   Genes: HACD3 or HIGD2A or HACD1 or HACD4 or HACD2
   Evidence: PMID 10970790, 10970790

20. very-long-chain enoyl-CoA reductase (trans,cis,cis,cis,cis...) (MAR02520), EC 1.3.1.93
   H+ + NADPH + trans,cis,cis,cis,cis-2,10,13,16,19-docosapentaenoyl-CoA → 10,13,16,19-docosatetraenoyl-CoA + NADP+  (cytosol)
   Genes: TECR or TECRL
   Evidence: PMID 10970790, 10970790

21. very-long-chain 3-oxoacyl-CoA synthase (10,13,16,19-docosatetraenoyl-CoA) (MAR02522), EC 2.3.1.199
   10,13,16,19-docosatetraenoyl-CoA + H+ + malonyl-CoA → 3-oxo-tetracosa-12,15,18,21-all-cis-tetraenoyl-CoA + CO2 + CoA  (cytosol)
   Genes: ELOVL5 or ELOVL1 or ELOVL4 or ELOVL3 or ELOVL7 or ELOVL6 or ELOVL2
   Evidence: PMID 10970790, 10970790

22. hydroxysteroid 17-beta dehydrogenase (MAR02524), EC 1.1.1.330
   3-oxo-tetracosa-12,15,18,21-all-cis-tetraenoyl-CoA + H+ + NADPH → 3(S)-hydroxy-tetracosa-12,15,18,21-all-cis-tetraenoyl-CoA + NADP+  (cytosol)
   Genes: HSD17B12
   Evidence: PMID 10970790, 10970790

23. very-long-chain (3R)-3-hydroxyacyl-CoA dehydratase (MAR02526), EC 4.2.1.134
   3(S)-hydroxy-tetracosa-12,15,18,21-all-cis-tetraenoyl-CoA → H2O + trans,cis,cis,cis,cis-2,12,15,18,21-tetracosapentaenoyl-CoA  (cytosol)
   Genes: HACD3 or HIGD2A or HACD1 or HACD4 or HACD2
   Evidence: PMID 10970790, 10970790

24. very-long-chain enoyl-CoA reductase (trans,cis,cis,cis,cis...) (MAR02528), EC 1.3.1.93
   H+ + NADPH + trans,cis,cis,cis,cis-2,12,15,18,21-tetracosapentaenoyl-CoA → 12,15,18,21-tetracosatetraenoyl-CoA + NADP+  (cytosol)
   Genes: TECR or TECRL
   Evidence: PMID 10970790, 10970790

25. acyl-CoA oxidase ((6Z,9Z,12Z,15Z,18Z,21Z)-tetracosahexaenoyl-CoA) (MAR02510), EC 1.3.3.6
   (6Z,9Z,12Z,15Z,18Z,21Z)-tetracosahexaenoyl-CoA + FAD → delta2-THA-CoA + FADH2  (peroxisome)
   Genes: ACOX3 or ACOX1
   Evidence: PMID 11734209, 11734209

26. enoyl-CoA hydratase (delta2-THA-CoA) (MAR02511), EC 4.2.1.17
   delta2-THA-CoA + H2O → 3-hydroxy-THA-CoA  (peroxisome)
   Genes: HADHA and EHHADH and ECI1 and ECI2
   Evidence: PMID 11734209, 11734209

27. 3-hydroxyacyl-CoA dehydrogenase (3-hydroxy-THA-CoA) (MAR02512), EC 1.1.1.35, 1.1.1.211
   3-hydroxy-THA-CoA + NAD+ → 3-keto-THA-CoA + H+ + NADH  (peroxisome)
   Genes: ACAA1 and EHHADH and HSD17B4
   Evidence: PMID 11734209, 11734209

28. (4Z,7Z,10Z,13Z,16Z,19Z)-docosahexaenoyl-CoA:acetyl-CoA C-acyltransferase (MAR02513), EC 2.3.1.16
   3-keto-THA-CoA + CoA → (4Z,7Z,10Z,13Z,16Z,19Z)-docosahexaenoyl-CoA + acetyl-CoA  (peroxisome)
   Genes: ACAA1 and MYO5B
   Evidence: PMID 11734209, 11734209

29. very-long-chain 3-oxoacyl-CoA synthase (linolenoyl-CoA) (MAR02530), EC 2.3.1.199
   H+ + linolenoyl-CoA + malonyl-CoA → 3-oxoeicosa-cis,cis,cis-11,14,17-trienoyl-CoA + CO2 + CoA  (cytosol)
   Genes: ELOVL5 or ELOVL1 or ELOVL4 or ELOVL3 or ELOVL7 or ELOVL6 or ELOVL2
   Evidence: PMID 10970790, 10970790

30. hydroxysteroid 17-beta dehydrogenase (MAR02533), EC 1.1.1.330
   3-oxoeicosa-cis,cis,cis-11,14,17-trienoyl-CoA + H+ + NADPH → (3S)-hydroxy-eicosa-cis,cis,cis-11,14,17-trienoyl-CoA + NADP+  (cytosol)
   Genes: HSD17B12
   Evidence: PMID 10970790, 10970790

31. very-long-chain (3R)-3-hydroxyacyl-CoA dehydratase (MAR02535), EC 4.2.1.134
   (3S)-hydroxy-eicosa-cis,cis,cis-11,14,17-trienoyl-CoA → H2O + trans,cis,cis,cis-2,11,14,17-eicosatetraenoyl-CoA  (cytosol)
   Genes: HACD3 or HIGD2A or HACD1 or HACD4 or HACD2
   Evidence: PMID 10970790, 10970790

32. very-long-chain enoyl-CoA reductase (MAR02537), EC 1.3.1.93
   H+ + NADPH + trans,cis,cis,cis-2,11,14,17-eicosatetraenoyl-CoA → (11Z,14Z,17Z)-eicosatrienoyl-CoA + NADP+  (cytosol)
   Genes: TECR or TECRL
   Evidence: PMID 10970790, 10970790

33. very-long-chain 3-oxoacyl-CoA synthase ((11Z,14Z,17Z)-eicosatrienoyl-CoA) (MAR02540), EC 2.3.1.199
   (11Z,14Z,17Z)-eicosatrienoyl-CoA + H+ + malonyl-CoA → 3-oxo-docosa-13,16,19-all-cis-trienoyl-CoA + CO2 + CoA  (cytosol)
   Genes: ELOVL5 or ELOVL1 or ELOVL4 or ELOVL3 or ELOVL7 or ELOVL6 or ELOVL2
   Evidence: PMID 10970790, 10970790

34. hydroxysteroid 17-beta dehydrogenase (MAR02541), EC 1.1.1.330
   3-oxo-docosa-13,16,19-all-cis-trienoyl-CoA + H+ + NADPH → 3(S)-hydroxy-docosa-13,16,19-all-cis-trienoyl-CoA + NADP+  (cytosol)
   Genes: HSD17B12
   Evidence: PMID 10970790, 10970790

35. very-long-chain (3R)-3-hydroxyacyl-CoA dehydratase (MAR02542), EC 4.2.1.134
   3(S)-hydroxy-docosa-13,16,19-all-cis-trienoyl-CoA → H2O + trans,cis,cis,cis-2,13,16,19-docosatetraenoyl-CoA  (cytosol)
   Genes: HACD3 or HIGD2A or HACD1 or HACD4 or HACD2
   Evidence: PMID 10970790, 10970790

36. very-long-chain enoyl-CoA reductase (MAR02543), EC 1.3.1.93
   H+ + NADPH + trans,cis,cis,cis-2,13,16,19-docosatetraenoyl-CoA → 13,16,19-docosatrienoyl-CoA + NADP+  (cytosol)
   Genes: TECR or TECRL
   Evidence: PMID 10970790, 10970790

37. arachidonate 5-lipoxygenase (EPA) (MAR02544), EC 1.13.11.34
   EPA + O2 → 5(S)-HpEPE  (cytosol)
   Genes: ALOX5
   Evidence: PMID 10617998

38. 5(S)-HEPE hydrolysis (MAR02545)
   5(S)-HEPE + H2O ⇌ 5(S)-HpEPE + 2 H+  (cytosol)
   Evidence: PMID 6330066

39. 5(S)-HpEPE to leukotriene A5 conversion (MAR02549)
   5(S)-HpEPE ⇌ H2O + leukotriene A5  (cytosol)
   Evidence: PMID 8847485

40. leukotriene A5 hydrolysis (MAR02550)
   H2O + leukotriene A5 → 5,12-dihydroxy-(6E)-LTB5  (cytosol)
   Evidence: PMID 8847485

41. leukotriene A4 hydrolase (leukotriene A5) (MAR02551), EC 3.3.2.6
   H2O + leukotriene A5 ⇌ leukotriene B5  (cytosol)
   Genes: LTA4H
   Evidence: PMID 6330066, 6096400

42. leukotriene-B4 20-monooxygenase (leukotriene B5) (MAR02553), EC 1.14.14.94
   H+ + leukotriene B5 + NADPH + O2 → 20-hydroxy-LTB5 + H2O + NADP+  (cytosol)
   Genes: CYP4F11 or CYP4F22 or CYP4F2 or CYP4F8 or CYP4F3
   Evidence: PMID 8847485

43. leukotriene C4 synthase (GSH) (MAR02552), EC 4.4.1.20
   GSH + leukotriene A5 ⇌ leukotriene C5  (cytosol)
   Genes: LTC4S
   Evidence: PMID 6096400, 6330066

44. gamma-glutamyltransferase (leukotriene C5) (MAR02556), EC 2.3.2.2
   H2O + leukotriene C5 ⇌ glutamate + leukotriene D5  (cytosol)
   Genes: GGT5 or GGT1 or GGTLC2 or GGT7 or GGT6 or GGTLC3
   Evidence: PMID 6096400, 6330066

45. carbonyl reductase (NADPH) (5(S)-HEPE) (MAR02546), EC 1.1.1.184
   5(S)-HEPE + NADP+ ⇌ 5-oxo-EPE + H+ + NADPH  (cytosol)
   Genes: DHRS4 or CBR1 or CBR3
   Evidence: PMID 8847485

46. carbonyl reductase (NADPH) (5(S)-HEPE) (MAR02548), EC 1.1.1.184
   5(S)-HEPE + NADP+ ⇌ 5-oxo-EPE + H+ + NADPH  (peroxisome)
   Genes: DHRS4 or CBR1 or CBR3
   Evidence: PMID 8847485

47. leukotriene-B4 20-monooxygenase (leukotriene B5) (MAR02555), EC 1.14.14.94
   H+ + leukotriene B5 + NADPH + O2 → 20-hydroxy-LTB5 + H2O + NADP+  (endoplasmic reticulum)
   Genes: CYP4F11 or CYP4F22 or CYP4F2 or CYP4F8 or CYP4F3
   Evidence: PMID 8847485

48. prostaglandin-endoperoxide synthase (EPA) (MAR02557), EC 1.14.99.1
   EPA + O2 → 15(R)-HpEPE  (cytosol)
   Genes: PTGS2 or PTGS1
   Evidence: PMID 11034610

49. 15(R)-HpEPE to 15(S)-HpEPE conversion (MAR02558)
   15(R)-HpEPE → 15(S)-HpEPE  (cytosol)

50. 15(S)-HEPE hydrolysis (MAR02559)
   15(S)-HEPE + H2O ⇌ 15(S)-HpEPE + 2 H+  (cytosol)
   Evidence: PMID 11034610

51. 15(R)-HEPE hydrolysis (MAR02560)
   15(R)-HEPE + H2O ⇌ 15(R)-HpEPE + 2 H+  (cytosol)

52. arachidonate 5-lipoxygenase (15(R)-HEPE) (MAR02561), EC 1.13.11.34
   15(R)-HEPE + O2 → 5(S),6(S)-epoxy-15(R)-HEPE + H2O  (cytosol)
   Genes: ALOX5

53. microsomal epoxide hydrolase (5(S),6(S)-epoxy-15(R)-HEPE) (MAR02562), EC 3.3.2.9, 3.3.2.10
   5(S),6(S)-epoxy-15(R)-HEPE + H2O → 15-epi-lipoxin B5  (cytosol)
   Genes: EPHX2 or EPHX1
   Evidence: PMID 11034610

54. microsomal epoxide hydrolase (5(S),6(S)-epoxy-15(R)-HEPE) (MAR02563), EC 3.3.2.9, 3.3.2.10
   5(S),6(S)-epoxy-15(R)-HEPE + H2O → 15-epi-lipoxin A5  (cytosol)
   Genes: EPHX2 or EPHX1
   Evidence: PMID 11034610

55. arachidonate 5-lipoxygenase (EPA) (MAR02565), EC 1.13.11.34
   EPA + O2 → 5(S)-HpEPE  (nucleus)
   Genes: ALOX5
   Evidence: PMID 10617998

56. prostaglandin-endoperoxide synthase (EPA) (MAR02566), EC 1.14.99.1
   EPA + O2 → 15(R)-HpEPE  (nucleus)
   Genes: PTGS2 or PTGS1
   Evidence: PMID 11034610

57. 15(R)-HEPE hydrolysis (MAR02567)
   15(R)-HEPE + H2O ⇌ 15(R)-HpEPE + 2 H+  (nucleus)

58. arachidonate 5-lipoxygenase (15(R)-HEPE) (MAR02568), EC 1.13.11.34
   15(R)-HEPE + O2 → 5(S),6(S)-epoxy-15(R)-HEPE + H2O  (nucleus)
   Genes: ALOX5
   Evidence: PMID 11034610

59. prostaglandin-endoperoxide synthase (EPA) (MAR02570), EC 1.14.99.1
   EPA + O2 → 15(R)-HpEPE  (endoplasmic reticulum)
   Genes: PTGS2 or PTGS1
   Evidence: PMID 11034610

60. 15(R)-HEPE hydrolysis (MAR02571)
   15(R)-HEPE + H2O ⇌ 15(R)-HpEPE + 2 H+  (endoplasmic reticulum)

61. arachidonate 5-lipoxygenase (15(R)-HEPE) (MAR02572), EC 1.13.11.34
   15(R)-HEPE + O2 → 5(S),6(S)-epoxy-15(R)-HEPE + H2O  (endoplasmic reticulum)
   Genes: ALOX5
   Evidence: PMID 11034610

62. microsomal epoxide hydrolase (5(S),6(S)-epoxy-15(R)-HEPE) (MAR02573), EC 3.3.2.9, 3.3.2.10
   5(S),6(S)-epoxy-15(R)-HEPE + H2O → 15-epi-lipoxin A5  (endoplasmic reticulum)
   Genes: EPHX2 or EPHX1
   Evidence: PMID 11034610

63. microsomal epoxide hydrolase (5(S),6(S)-epoxy-15(R)-HEPE) (MAR02574), EC 3.3.2.9, 3.3.2.10
   5(S),6(S)-epoxy-15(R)-HEPE + H2O → 15-epi-lipoxin B5  (endoplasmic reticulum)
   Genes: EPHX2 or EPHX1
   Evidence: PMID 11034610

64. prostaglandin-endoperoxide synthase (EPA) (MAR02576), EC 1.14.99.1
   EPA + O2 → 15(R)-HpEPE  (peroxisome)
   Genes: PTGS2 or PTGS1
   Evidence: PMID 11034610

65. 15(R)-HEPE hydrolysis (MAR02577)
   15(R)-HEPE + H2O ⇌ 15(R)-HpEPE + 2 H+  (peroxisome)

66. arachidonate 5-lipoxygenase (15(R)-HEPE) (MAR02578), EC 1.13.11.34
   15(R)-HEPE + O2 → 5(S),6(S)-epoxy-15(R)-HEPE + H2O  (peroxisome)
   Genes: ALOX5

67. microsomal epoxide hydrolase (5(S),6(S)-epoxy-15(R)-HEPE) (MAR02579), EC 3.3.2.9, 3.3.2.10
   5(S),6(S)-epoxy-15(R)-HEPE + H2O → 15-epi-lipoxin A5  (peroxisome)
   Genes: EPHX2 or EPHX1
   Evidence: PMID 11034610

68. microsomal epoxide hydrolase (5(S),6(S)-epoxy-15(R)-HEPE) (MAR02580), EC 3.3.2.9, 3.3.2.10
   5(S),6(S)-epoxy-15(R)-HEPE + H2O → 15-epi-lipoxin B5  (peroxisome)
   Genes: EPHX2 or EPHX1
   Evidence: PMID 11034610

69. prostaglandin-endoperoxide synthase (EPA) (MAR02581), EC 1.14.99.1
   EPA + H+ + NADPH + 2 O2 → H2O + NADP+ + PGH3  (cytosol)
   Genes: PTGS2 or PTGS1 or TBCB

70. prostaglandin-E synthase (PGH3) (MAR02583), EC 5.3.99.3
   PGH3 ⇌ prostaglandin E3  (cytosol)
   Genes: PTGES3 or PTGES2 or PTGES
   Evidence: PMID 12234478

71. prostaglandin-endoperoxide synthase (EPA) (MAR02582), EC 1.14.99.1
   EPA + H+ + NADPH + 2 O2 → H2O + NADP+ + PGH3  (nucleus)
   Genes: PTGS2 or PTGS1 or TBCB

72. prostaglandin-E synthase (PGH3) (MAR02584), EC 5.3.99.3
   PGH3 ⇌ prostaglandin E3  (nucleus)
   Genes: PTGES3 or PTGES2 or PTGES
   Evidence: PMID 12234478

73. arachidonate 5-lipoxygenase ((18R)-HEPE) (MAR02586), EC 1.13.11.34
   (18R)-HEPE + O2 → 5,6-epoxy,(18R)-HEPE + H2O  (cytosol)
   Genes: ALOX5
   Evidence: PMID 11034610

74. 5,12,18R-TriHEPE to 5,6-epoxy,(18R)-HEPE conversion (MAR02587)
   5,12,18R-TriHEPE ⇌ 5,6-epoxy,(18R)-HEPE + H2O  (cytosol)
   Evidence: PMID 11034610